One subsystem of AGORA2 Enterococcus faecalis T8, a genome-scale metabolic model of Enterococcus faecalis T8, version 2.01: 5 reactions and 9 genes.

1. Cystathionine Gamma-Lyase, EC 4.4.1.1
   H2O + selenomethionine ⇌ 2-Oxobutanoate + Methaneselenol + Ammonium  (cytosol)
   Genes: 565639.4.21.peg

2. Se-Adenosylselenohomocysteine Hydrolase, EC 3.3.1.1
   H2O + Se-Adenosylselenohomocysteine → Adenosine + Selenohomocysteine  (cytosol)
   Genes: EFYG_RS16025 or EFYG_RS16675 or WP_002355386.1 or WP_002388626.1

3. Selanocystathionine Beta-Synthase, EC 4.2.1.22
   Selenohomocysteine + L-serine → H2O + Selenocystathionine  (cytosol)
   Genes: EFYG_RS04645

4. Selenophosphate Synthase, EC 2.7.9.3
   ATP + H2O + Selenide → AMP + phosphate + Selenophosphate  (cytosol)
   Genes: EFYG_RS12360

5. selenocysteine synthase, EC 2.9.1.1
   Selenophosphate + L-Seryl-tRNA(Sec) → H+ + phosphate + L-Selenocysteinyl-tRNA(Sec)  (cytosol)
   Genes: EFYG_RS12600 or WP_002384145.1

Genes: 565639.4.21.peg, EFYG_RS16025, EFYG_RS16675, WP_002355386.1, WP_002388626.1, EFYG_RS12600, WP_002384145.1, EFYG_RS04645, EFYG_RS12360

Subsystem: Selenoamino acid metabolism